Protein processing in endoplasmic reticulum - Mesorhizobium sp. J8
KEGG pathway mesj04141
Organism: Mesorhizobium sp. J8 (Prokaryotes > Bacteria > Alphaproteobacteria > Mesorhizobium)
Derived from the reference map by orthology, which does not show that the pathway is active here.
Class: Genetic Information Processing > Folding, sorting and degradation

The endoplasmic reticulum (ER) is a subcellular organelle where proteins are folded with the help of lumenal chaperones. Newly synthesized peptides enter the ER via the sec61 pore and are glycosylated. Correctly folded proteins are packaged into transport vesicles that shuttle them to the Golgi complex. Misfolded proteins are retained within the ER lumen in complex with molecular chaperones. Proteins that are terminally misfolded bind to BiP and are directed toward degradation through the proteasome in a process called ER-associated degradation (ERAD). Accumulation of misfolded proteins in the ER causes ER stress and activates a signaling pathway called the unfolded protein response (UPR). In certain severe situations, however, the protective mechanisms activated by the UPR are not sufficient to restore normal ER function and cells die by apoptosis.

Genes:
* MJ8_23770: molecular chaperone HtpG [K04079]
* MJ8_46580: spore protein SP21 [K13993]
